Lysine metabolism in Eggerthia catenaformis OT 569 = DSM 20559
Subsystem of AGORA 1.03 Eggerthia catenaformis OT 569 = DSM 20559, a genome-scale metabolic model of Eggerthia catenaformis OT 569 = DSM 20559. It holds 6 reactions and 2 genes.

reaction | equation | compartment | EC | gene rule | PMID
26DAPLLAT: L,L-diaminopimelate aminotransferase | LL-2,6-Diaminoheptanedioate + 2-Oxoglutarate <-> L-glutamate(1-) + H2O + H+ + 2,3,4,5-Tetrahydrodipicolinate | cytosol | - | - | -
DHDPRyr: Dihydrodipicolinate reductase (NADPH), reversible | 2,3-Dihydrodipicolinate + H+ + NADPH <-> NADP+ + 2,3,4,5-Tetrahydrodipicolinate | cytosol | - | - | -
ACCOALYS2: Lysine biosynthesis AAA pathway 2/AcetylCoA to Lysine | N2-Acetyl-L-aminoadipyl-delta-phosphate + NADPH -> N2-Acetyl-L-aminoadipate semialdehyde + NADP+ + phosphate | cytosol | - | g.32469.CDS.1662 | -
DAPE: diaminopimelate epimerase | LL-2,6-Diaminoheptanedioate <-> meso-2,6-Diaminoheptanedioate | cytosol | 5.1.1.7 | - | -
DAPDC: diaminopimelate decarboxylase | meso-2,6-Diaminoheptanedioate + H+ -> CO2 + L-lysinium(1+) | cytosol | 4.1.1.20 | g.32469.CDS.462 | -
L2A6ODs: L-2-Amino-6-oxopimelate conversion to 2,3,4,5-Tetrahydrodipicolinate (spontaneous) | L-2-Amino-6-oxopimelate -> H2O + H+ + 2,3,4,5-Tetrahydrodipicolinate | cytosol | - | unknown gene | -